Pathway: Cysteine and methionine metabolism - Prosthecochloris sp. SCSIO W1103
KEGG pathway proi00270
Organism: Prosthecochloris sp. SCSIO W1103 (Prokaryotes > Bacteria > Chlorobiota > Prosthecochloris)
Genes are placed on KEGG's reference pathway by orthology. The organism may not use every step.
Class: Metabolism > Amino acid metabolism

Cysteine and methionine are sulfur-containing amino acids. Cysteine is synthesized from serine through different pathways in different organism groups. In bacteria and plants, cysteine is converted from serine (via acetylserine) by transfer of hydrogen sulfide. In animals, methionine-derived homocysteine is used as sulfur source and its condensation product with serine (cystathionine) is converted to cysteine. Cysteine is metabolized to pyruvate in multiple routes. Methionine is an essential amino acid, which animals cannot synthesize. In bacteria and plants, methionine is synthesized from aspartate. S-Adenosylmethionine (SAM), synthesized from methionine and ATP, is a methyl group donor in many important transfer reactions including DNA methylation for regulation of gene expression. SAM may also be used to regenerate methionine in the methionine salvage pathway.

Cysteine biosynthesis, serine => cysteine (module M00021, complete in this genome):
Step 1: L-Serine <=> O-Acetyl-L-serine. L-Serine + Acetyl-CoA <=> O-Acetyl-L-serine + CoA (R00586, EC 2.3.1.30). Catalysed by serine O-acetyltransferase: cysE (OO005_08360), OO005_12370.
Step 2: O-Acetyl-L-serine + Hydrogen sulfide => L-Cysteine. O-Acetyl-L-serine + Hydrogen sulfide <=> L-Cysteine + Acetate (R00897, EC 2.5.1.47). Catalysed by cysteine synthase: cysK (OO005_01765), cysK (OO005_09030).

Methionine biosynthesis, aspartate => homoserine => methionine (module M00017, partly present):
Step 1: L-Aspartate => 4-Phospho-L-aspartate. ATP + L-Aspartate <=> ADP + 4-Phospho-L-aspartate (R00480, EC 2.7.2.4). Catalysed by aspartate kinase: lysC (OO005_12495); bifunctional aspartokinase / homoserine dehydrogenase 1: thrA (OO005_11890).
Step 2: 4-Phospho-L-aspartate => L-Aspartate 4-semialdehyde. L-Aspartate 4-semialdehyde + Orthophosphate + NADP+ <=> 4-Phospho-L-aspartate + NADPH + H+ (R02291, EC 1.2.1.11). Catalysed by aspartate-semialdehyde dehydrogenase: OO005_01990.
Step 3: L-Aspartate 4-semialdehyde <=> L-Homoserine. L-Homoserine + NAD+ <=> L-Aspartate 4-semialdehyde + NADH + H+ (R01773, EC 1.1.1.3). Catalysed by bifunctional aspartokinase / homoserine dehydrogenase 1: thrA. Alternatively: L-Homoserine + NADP+ <=> L-Aspartate 4-semialdehyde + NADPH + H+ (R01775, EC 1.1.1.3). Catalysed by bifunctional aspartokinase / homoserine dehydrogenase 1: thrA.
Step 4: L-Homoserine <=> O-Succinyl-L-homoserine. Succinyl-CoA + L-Homoserine <=> CoA + O-Succinyl-L-homoserine (R01777, EC 2.3.1.46). Catalysed by homoserine O-acetyltransferase/O-succinyltransferase: metX (OO005_09505).
Step 5: O-Succinyl-L-homoserine => L-Cystathionine. Reaction R03260. No gene is listed for this step.
Step 6: From the product of step 3: L-Homoserine => O-Phospho-L-homoserine. ATP + L-Homoserine <=> ADP + O-Phospho-L-homoserine (R01771, EC 2.7.1.39). Catalysed by homoserine kinase: OO005_11905.
Step 7: O-Phospho-L-homoserine => L-Cystathionine. Reaction R13363. No gene is listed for this step.
Step 8: L-Cystathionine => L-Homocysteine. Reaction R01286. No gene is listed for this step.
Step 9: L-Homocysteine => L-Methionine. 5-Methyltetrahydrofolate + L-Homocysteine <=> Tetrahydrofolate + L-Methionine (R00946, EC 2.1.1.13). Catalysed by 5-methyltetrahydrofolate--homocysteine methyltransferase: metH (OO005_02130). Alternatively: 5-Methyltetrahydropteroyltri-L-glutamate + L-Homocysteine <=> Tetrahydropteroyltri-L-glutamate + L-Methionine (R04405, EC 2.1.1.14). Catalysed by 5-methyltetrahydropteroyltriglutamate--homocysteine methyltransferase: metE (OO005_02125).

Methionine degradation (module M00035, partly present):
Step 1: L-Methionine => S-Adenosyl-L-methionine. Orthophosphate + Diphosphate + S-Adenosyl-L-methionine <=> ATP + L-Methionine + H2O (R00177, EC 2.5.1.6). Catalysed by S-adenosylmethionine synthetase: OO005_03295, metK (OO005_04325).
Step 2: S-Adenosyl-L-methionine => S-Adenosyl-L-homocysteine. Reaction R04858. No gene is listed for this step.
Step 3: S-Adenosyl-L-homocysteine => L-Homocysteine. S-Adenosyl-L-homocysteine + H2O <=> Adenosine + L-Homocysteine (R00192, EC 3.13.2.1). Catalysed by adenosylhomocysteinase: ahcY (OO005_04320).
Step 4: L-Serine + L-Homocysteine => L-Cystathionine. L-Serine + L-Homocysteine <=> L-Cystathionine + H2O (R01290, EC 4.2.1.22). Catalysed by cystathionine beta-synthase: OO005_02010.

Further reactions:
  5'-Methylthioadenosine => S-Methyl-5-thio-D-ribose 1-phosphate. 5'-Methylthioadenosine + Orthophosphate <=> Adenine + S-Methyl-5-thio-D-ribose 1-phosphate (R01402, EC 2.4.2.28). Catalysed by purine-nucleoside/S-methyl-5'-thioadenosine phosphorylase / adenosine deaminase: pgeF (OO005_12735).
  S-Methyl-5-thio-D-ribose 1-phosphate <=> S-Methyl-5-thio-D-ribulose 1-phosphate (R04420, EC 5.3.1.23). Catalysed by methylthioribose-1-phosphate isomerase: mtnA (OO005_03525).
  Methanethiol => L-Methionine. O-Acetyl-L-homoserine + Methanethiol <=> L-Methionine + Acetate (R00651, EC 2.5.1.49). Catalysed by O-acetylhomoserine (thiol)-lyase: OO005_09020, OO005_09510.
  L-Homoserine => O-Acetyl-L-homoserine. Acetyl-CoA + L-Homoserine <=> CoA + O-Acetyl-L-homoserine (R01776, EC 2.3.1.31). Catalysed by homoserine O-acetyltransferase/O-succinyltransferase: metX.
  O-Acetyl-L-homoserine => L-Homocysteine. O-Acetyl-L-homoserine + Hydrogen sulfide <=> L-Homocysteine + Acetate (R01287, EC 2.5.1.49). Catalysed by O-acetylhomoserine (thiol)-lyase: OO005_09020, OO005_09510.
  O-Acetyl-L-homoserine => L-Homocysteine. O-Acetyl-L-homoserine + Thiosulfate + Thioredoxin + H+ <=> L-Homocysteine + Sulfite + Thioredoxin disulfide + Acetate (R02026). Catalysed by O-acetylhomoserine (thiol)-lyase: OO005_09020, OO005_09510.
  2-Oxobutanoate <=> (S)-2-Aminobutanoate. (S)-2-Aminobutanoate + 2-Oxoglutarate <=> 2-Oxobutanoate + L-Glutamate (R10991, EC 2.6.1.42). Catalysed by branched-chain amino acid aminotransferase: OO005_09825.
  3-Sulfino-L-alanine => 3-Sulfinylpyruvate. 3-Sulfino-L-alanine + 2-Oxoglutarate <=> 3-Sulfinylpyruvate + L-Glutamate (R02619, EC 2.6.1.1). Catalysed by aspartate aminotransferase: OO005_07215.
  L-Cysteine <=> Mercaptopyruvate. L-Cysteine + 2-Oxoglutarate <=> Mercaptopyruvate + Glutamate (R00896, EC 2.6.1.1). Catalysed by aspartate aminotransferase: OO005_07215.
  L-Cysteate <=> 3-Sulfopyruvate. L-Cysteate + 2-Oxoglutarate <=> 3-Sulfopyruvate + L-Glutamate (R02433, EC 2.6.1.1). Catalysed by aspartate aminotransferase: OO005_07215.
  O-Phospho-L-serine <=> 3-Phosphonooxypyruvate. O-Phospho-L-serine + 2-Oxoglutarate <=> 3-Phosphonooxypyruvate + L-Glutamate (R04173, EC 2.6.1.52). Catalysed by phosphoserine aminotransferase: serC (OO005_04725), serC (OO005_04975).
  3-Phosphonooxypyruvate <=> 3-Phospho-D-glycerate. 3-Phospho-D-glycerate + NAD+ <=> 3-Phosphonooxypyruvate + NADH + H+ (R01513, EC 1.1.1.95). Catalysed by D-3-phosphoglycerate dehydrogenase / 2-oxoglutarate reductase: OO005_04720.
  O-Phospho-L-serine => L-Cysteine. O-Phospho-L-serine + Hydrogen sulfide <=> L-Cysteine + Orthophosphate (R07274, EC 2.5.1.47). Catalysed by cysteine synthase: cysK.
  (2R)-3-Sulfolactate <=> 3-Sulfopyruvate. (2R)-3-Sulfolactate + NAD+ <=> 3-Sulfopyruvate + NADH + H+ (R07136, EC 1.1.1.37). Catalysed by malate dehydrogenase: mdh (OO005_08640).

Compounds on the reference map, across all species:
S-Adenosyl-L-methionine; S-Adenosyl-L-homocysteine; Pyruvate; L-Alanine; L-Aspartate; Glutathione; Sulfate; L-Serine; L-Methionine; Sulfite; L-Cysteine; 2-Oxobutanoate; L-Homocysteine; 5'-Methylthioadenosine; 3-Phospho-D-glycerate; L-Homoserine; Hydrogen sulfide; Methanethiol; L-Aspartate 4-semialdehyde; L-Cystine; L-Cysteate; 3-Sulfino-L-alanine; D-Cysteine; Mercaptopyruvate; O-Acetyl-L-serine; O-Phospho-L-serine; O-Acetyl-L-homoserine; O-Phospho-L-homoserine; O-Succinyl-L-homoserine; S-Adenosylmethioninamine; 4-Methylthio-2-oxobutanoic acid; 1-Aminocyclopropane-1-carboxylate; L-Homocystine; Thiocysteine; Dehydroalanine; L-Cystathionine; (S)-2-Aminobutanoate; L-Methionine S-oxide; 4-Phospho-L-aspartate; 5-Methylthio-D-ribose; N-Formylmethionine; 3-Phosphonooxypyruvate; S-Inosyl-L-homocysteine; S-Ribosyl-L-homocysteine; S-Methyl-5-thio-D-ribose 1-phosphate; S-Methyl-5-thio-D-ribulose 1-phosphate; Nicotianamine; Aminoacyl-L-methionine; S-Glutathionyl-L-cysteine; 3-Sulfinylpyruvate; 3-Sulfopyruvate; 3-Mercaptolactate; S-Sulfo-L-cysteine; Ethylene; 3-(Methylthio)propanoate; Sulfur dioxide; 1-Deoxy-D-xylulose 5-phosphate; HSO3-; (S)-3-Sulfolactate; (2R)-3-Sulfolactate; 1,2-Dihydroxy-5-(methylthio)pent-1-en-3-one; 2,3-Diketo-5-methylthiopentyl-1-phosphate; 2-Hydroxy-3-keto-5-methylthiopentenyl-1-phosphate; N-Acyl-L-homoserine lactone; 5'-S-Methyl-5'-thioinosine; gamma-L-Glutamyl-L-2-aminobutyrate; Ophthalmate; S-Methyl-1-thio-D-xylulose 5-phosphate

Modules complete in this genome:
  Cysteine biosynthesis, serine => cysteine (M00021)

Related pathways:
  Glycolysis / Gluconeogenesis; Alanine, aspartate and glutamate metabolism; Glycine, serine and threonine metabolism; Valine, leucine and isoleucine biosynthesis; Taurine and hypotaurine metabolism; Glutathione metabolism; Pyruvate metabolism; Propanoate metabolism; Pantothenate and CoA biosynthesis; Terpenoid backbone biosynthesis; Sulfur metabolism
